626929.0 (lanl/friendlyNets): Folate biosynthesis
Organism: Bacteroides clarus
14 reactions and 14 genes.
The model file names no subsystems; reactions are grouped by the subsystem or pathway that their identifiers have in BiGG, VMH, KEGG or MetaCyc, so a group may be only a fragment of its pathway.

reaction | equation | compartment | EC | gene rule | PMID
chorismate:L-glutamine aminotransferase | L-Glutamine + Chorismate <=> L-Glutamate + ADC | cytosol | 2.6.1.85 | WP_118046924.1 or WP_118046491.1 | -
7,8-dihydropteroate:L-glutamate ligase (ADP-forming) | ATP + L-Glutamate + Dihydropteroate => ADP + Phosphate + H+ + Dihydrofolate | cytosol | 6.3.2.12, 6.3.2.17 | WP_118047799.1 and WP_118047799.1 | -
Tetrahydrofolate:L-glutamate gamma-ligase (ADP-forming) | ATP + L-Glutamate + Tetrahydrofolate => THF-L-glutamate + ADP + Phosphate + H+ | cytosol | 6.3.2.17 | WP_118047799.1 | -
4-amino-4-deoxychorismate pyruvate-lyase | ADC => Pyruvate + H+ + ABEE | cytosol | 4.1.3.38 | WP_118046493.1 | -
2-amino-4-hydroxy-6-hydroxymethyl-7,8-dihydropteridine-diphosphate:4-aminobenzoate 2-amino-4-hydroxydihydropteridine-6-methenyltransferase | ABEE + 2-Amino-4-hydroxy-6-hydroxymethyl-7-8-dihydropteridinediphosphate => PPi + H+ + Dihydropteroate | cytosol | 2.5.1.15 | WP_118047653.1 or folK [WP_009122021.1] or WP_118047489.1 or WP_001043260.1 | -
2-amino-4-hydroxy-6-hydroxymethyl-7,8-dihydropteridine:4-aminobenzoate 2-amino-4-hydroxydihydropteridine-6-methenyltransferase | ABEE + 6-hydroxymethyl dihydropterin <=> H2O + Dihydropteroate | cytosol | 2.5.1.15 | WP_118047653.1 or folK [WP_009122021.1] or WP_118047489.1 or WP_001043260.1 | -
GTP 8,9-hydrolase | H2O + GTP => Formamidopyrimidine nucleoside triphosphate | cytosol | 3.5.4.16 | folE [WP_004288383.1] | -
formamidopyrimidine nucleoside triphosphate amidohydrolase | Formamidopyrimidine nucleoside triphosphate + H2O <=> 2,5-Diaminopyrimidine nucleoside triphosphate + Formate + H+ | cytosol | 3.5.4.16 | folE [WP_004288383.1] | -
2,5-Diaminopyrimidine nucleoside triphosphate mutase | 2,5-Diaminopyrimidine nucleoside triphosphate <=> 2,5-Diamino-6-(5'-triphosphoryl-3',4'-trihydroxy-2'-oxopentyl)- amino-4-oxopyrimidine | cytosol | 3.5.4.16 | folE [WP_004288383.1] | -
2-Amino-4-hydroxy-6-(erythro-1,2,3-trihydroxypropyl) dihydropteridine triphosphate hydrolase | 2,5-Diamino-6-(5'-triphosphoryl-3',4'-trihydroxy-2'-oxopentyl)- amino-4-oxopyrimidine => 7,8-Dihydroneopterin 3'-triphosphate + H2O | cytosol | 3.5.4.16 | WP_118045641.1 or folE [WP_004288383.1] | -
2-Amino-4-hydroxy-6-(erythro-1,2,3-trihydroxypropyl) dihydropteridine triphosphate phosphohydrolase (alkaline optimum) | 3 H2O + 7,8-Dihydroneopterin 3'-triphosphate => 3 Phosphate + 3 H+ + Dihydroneopterin | cytosol | 3.1.3.1 | WP_009121836.1 or WP_022217608.1 | -
2-amino-4-hydroxy-6-(D-erythro-1,2,3-trihydroxypropyl)-7,8-dihydropteridine glycolaldehyde-lyase | Dihydroneopterin <=> Glycolaldehyde + 6-hydroxymethyl dihydropterin | cytosol | 4.1.2.25 | folB [WP_118046236.1] | -
ATP:2-amino-4-hydroxy-6-hydroxymethyl-7,8-dihydropteridine 6'-pyrophosphotransferase | ATP + 6-hydroxymethyl dihydropterin => AMP + H+ + 2-Amino-4-hydroxy-6-hydroxymethyl-7-8-dihydropteridinediphosphate | cytosol | 2.7.6.3 | folK [WP_009122021.1] or WP_118047489.1 | -
7-aminomethyl-7-carbaguanine:NADP+ oxidoreductase | Base Q + 2 NADP <=> 7-Cyano-7-deazaguanine + 2 NADPH + 3 H+ | cytosol | 1.7.1.13 | queF [WP_009121583.1] | -